Histidine metabolism - Stenotrophomonas sp. ASS1
KEGG pathway stes00340
Organism: Stenotrophomonas sp. ASS1 (Prokaryotes > Bacteria > other Gammaproteobacteria > Stenotrophomonas)
Projected from a reference pathway through KEGG orthologs, so not all of it need apply to this organism.
Class: Metabolism > Amino acid metabolism

Histidine biosynthesis, PRPP => histidine (module M00026, complete in this genome)
1) 5-Phospho-alpha-D-ribose 1-diphosphate <=> 1-(5-Phospho-D-ribosyl)-ATP. 1-(5-Phospho-D-ribosyl)-ATP + Diphosphate <=> ATP + 5-Phospho-alpha-D-ribose 1-diphosphate (R01071, EC 2.4.2.17). Catalysed by ATP phosphoribosyltransferase: MG068_09395.
2) 1-(5-Phospho-D-ribosyl)-ATP => Phosphoribosyl-AMP. 1-(5-Phospho-D-ribosyl)-ATP + H2O <=> Phosphoribosyl-AMP + Diphosphate (R04035, EC 3.6.1.31). Catalysed by phosphoribosyl-AMP cyclohydrolase / phosphoribosyl-ATP pyrophosphohydrolase: MG068_09430.
3) Phosphoribosyl-AMP => 5-(5-Phospho-D-ribosylaminoformimino)-1-(5-phosphoribosyl)-imidazole-4-carboxamide. Phosphoribosyl-AMP + H2O <=> 5-(5-Phospho-D-ribosylaminoformimino)-1-(5-phosphoribosyl)-imidazole-4-carboxamide (R04037, EC 3.5.4.19). Catalysed by phosphoribosyl-AMP cyclohydrolase / phosphoribosyl-ATP pyrophosphohydrolase: MG068_09430.
4) 5-(5-Phospho-D-ribosylaminoformimino)-1-(5-phosphoribosyl)-imidazole-4-carboxamide <=> N-(5'-Phospho-D-1'-ribulosylformimino)-5-amino-1-(5''-phospho-D-ribosyl)-4-imidazolecarboxamide (R04640, EC 5.3.1.16). Catalysed by phosphoribosylformimino-5-aminoimidazole carboxamide ribotide isomerase: hisA (MG068_09420).
5) N-(5'-Phospho-D-1'-ribulosylformimino)-5-amino-1-(5''-phospho-D-ribosyl)-4-imidazolecarboxamide => D-erythro-1-(Imidazol-4-yl)glycerol 3-phosphate. N-(5'-Phospho-D-1'-ribulosylformimino)-5-amino-1-(5''-phospho-D-ribosyl)-4-imidazolecarboxamide + L-Glutamine <=> D-erythro-1-(Imidazol-4-yl)glycerol 3-phosphate + 1-(5'-Phosphoribosyl)-5-amino-4-imidazolecarboxamide + L-Glutamate (R04558, EC 4.3.2.10). Catalysed by imidazole glycerol-phosphate synthase subunit HisF: MG068_09425; imidazole glycerol-phosphate synthase subunit HisH: hisH (MG068_09415).
6) D-erythro-1-(Imidazol-4-yl)glycerol 3-phosphate => 3-(Imidazol-4-yl)-2-oxopropyl phosphate. D-erythro-1-(Imidazol-4-yl)glycerol 3-phosphate <=> 3-(Imidazol-4-yl)-2-oxopropyl phosphate + H2O (R03457, EC 4.2.1.19). Catalysed by imidazoleglycerol-phosphate dehydratase / histidinol-phosphatase: MG068_09410.
7) 3-(Imidazol-4-yl)-2-oxopropyl phosphate <=> L-Histidinol phosphate. L-Histidinol phosphate + 2-Oxoglutarate <=> 3-(Imidazol-4-yl)-2-oxopropyl phosphate + L-Glutamate (R03243, EC 2.6.1.9). Catalysed by histidinol-phosphate aminotransferase: MG068_09405, MG068_13370.
8) L-Histidinol phosphate => L-Histidinol. L-Histidinol phosphate + H2O <=> L-Histidinol + Orthophosphate (R03013, EC 3.1.3.15). Catalysed by imidazoleglycerol-phosphate dehydratase / histidinol-phosphatase: MG068_09410.
9) L-Histidinol => L-Histidinal. L-Histidinol + NAD+ <=> L-Histidinal + NADH + H+ (R03012, EC 1.1.1.23). Catalysed by histidinol dehydrogenase: hisD (MG068_09400).
10) L-Histidinal => L-Histidine. L-Histidinal + H2O + NAD+ <=> L-Histidine + NADH + H+ (R01163, EC 1.1.1.23). Catalysed by histidinol dehydrogenase: hisD.

Histidine degradation, histidine => N-formiminoglutamate => glutamate (module M00045, complete in this genome)
1) L-Histidine => Urocanate. L-Histidine <=> Urocanate + Ammonia (R01168, EC 4.3.1.3). Catalysed by histidine ammonia-lyase: hutH (MG068_13200), MG068_20310.
2) Urocanate => 4-Imidazolone-5-propanoate. 4-Imidazolone-5-propanoate <=> Urocanate + H2O (R02914, EC 4.2.1.49). Catalysed by urocanate hydratase: MG068_13210.
3) 4-Imidazolone-5-propanoate => N-Formimino-L-glutamate. 4-Imidazolone-5-propanoate + H2O <=> N-Formimino-L-glutamate (R02288, EC 3.5.2.7). Catalysed by imidazolonepropionase: MG068_13195.
4) N-Formimino-L-glutamate => N-Formyl-L-glutamate. N-Formimino-L-glutamate + H2O <=> N-Formyl-L-glutamate + Ammonia (R02286, EC 3.5.3.13). Catalysed by formimidoylglutamate deiminase: MG068_13190.
5) N-Formyl-L-glutamate => L-Glutamate. N-Formyl-L-glutamate + H2O <=> Formate + L-Glutamate (R00525, EC 3.5.1.68). Catalysed by N-formylglutamate deformylase: hutG (MG068_13205).

Further reactions
  L-Glutamate + L-Cysteine => gamma-L-Glutamyl-L-cysteine. ATP + L-Glutamate + L-Cysteine <=> ADP + Orthophosphate + gamma-L-Glutamyl-L-cysteine (R00894, EC 6.3.2.2). Catalysed by glutamate---cysteine ligase: MG068_17585.
  L-Histidine => Hercynine. L-Histidine + 3 S-Adenosyl-L-methionine + H+ <=> Hercynine + 3 S-Adenosyl-L-homocysteine (R01169, EC 2.1.1.44). Catalysed by L-histidine Nalpha-methyltransferase: egtD (MG068_20750).

Modules complete in this genome
  Histidine biosynthesis, PRPP => histidine (M00026)
  Histidine degradation, histidine => N-formiminoglutamate => glutamate (M00045)
